One subsystem of NT5048 (franciscozorrilla/melanie_screen_GEMs), a genome-scale metabolic model of an organism or community that the file does not name: 46 reactions and 19 genes.
The model file names no subsystems; reactions are grouped by the subsystem or pathway that their identifiers have in BiGG, VMH, KEGG or MetaCyc, so a group may be only a fragment of its pathway.

- 4-Aminobutanoate [extracellular space] + H+ [extracellular space] <-> 4-Aminobutanoate [cytosol] + H+ [cytosol]. 4 aminobutyrate reversible transport in via proton symport, no gene assigned.
- Acetaldehyde [extracellular space] <-> Acetaldehyde [cytosol]. Acetaldehyde reversible transport, spontaneous (no gene).
- Phosphoenolpyruvate [cytosol] + N-Acetyl-D-mannosamine [extracellular space] -> N-Acetyl-D-mannosamine 6-phosphate [cytosol] + Pyruvate [cytosol]. N-acetyl-D-mannosamine transport via PTS, encoded by NZ_CP070062_1_3049 and NZ_CP070062_1_900.
- Acetate [extracellular space] + H+ [extracellular space] <-> Acetate [cytosol] + H+ [cytosol]. Acetate reversible transport via proton symport, no gene assigned.
- L-Alanine [extracellular space] + H+ [extracellular space] <-> L-Alanine [cytosol] + H+ [cytosol]. L alanine reversible transport via proton symport, encoded by NZ_CP070062_1_1173 or NZ_CP070062_1_1533 or NZ_CP070062_1_573.
- L-Alanine [extracellular space] + Sodium [extracellular space] -> L-Alanine [cytosol] + Sodium [cytosol]. Alanine-Sodium symporter, encoded by NZ_CP070062_1_1533 or NZ_CP070062_1_1712.
- L-Aspartate [extracellular space] + 2 H+ [extracellular space] -> L-Aspartate [cytosol] + 2 H+ [cytosol]. Aspartate transport via proton symport (2 H), encoded by NZ_CP070062_1_1539.
- Butyrate (n-C4:0) [extracellular space] + H+ [extracellular space] <-> Butyrate (n-C4:0) [cytosol] + H+ [cytosol]. Butyrate transport via proton symport, reversible, no gene assigned.
- Benzoate [extracellular space] <-> Benzoate [cytosol]. Benzoate transport (diffusion), spontaneous (no gene).
- 1,5-Diaminopentane [cytosol] + H+ [extracellular space] + L-Lysine [extracellular space] -> H+ [cytosol] + L-Lysine [cytosol] + 1,5-Diaminopentane [extracellular space]. Lysine/Cadaverine antiporter, no gene assigned.
- Choline [extracellular space] + H+ [extracellular space] <-> Choline [cytosol] + H+ [cytosol]. Choline transport via proton symport, no gene assigned.
- CO2 [extracellular space] <-> CO2 [cytosol]. CO2 transporter via diffusion, spontaneous (no gene).
- Gamma-butyrobetaine [cytosol] + L-Carnitine [extracellular space] -> L-Carnitine [cytosol] + Gamma-butyrobetaine [extracellular space]. Carnitine/butyrobetaine antiporter, no gene assigned.
- Cytidine [extracellular space] + Sodium [extracellular space] -> Cytidine [cytosol] + Sodium [cytosol]. Cytidine transport in via sodium symport, no gene assigned.
- ATP [cytosol] + H2O [cytosol] + Meso-2,6-Diaminoheptanedioate [extracellular space] -> Meso-2,6-Diaminoheptanedioate [cytosol] + ADP [cytosol] + H+ [cytosol] + Phosphate [cytosol]. M-diaminopimelic acid ABC transport, no gene assigned.
- Deoxycytidine [extracellular space] + H+ [extracellular space] -> Deoxycytidine [cytosol] + H+ [cytosol]. Deoxycytidine transport in via proton symport, no gene assigned.
- H+ [extracellular space] + D-Lactate [extracellular space] <-> H+ [cytosol] + D-Lactate [cytosol]. D lactate transport via proton symport, no gene assigned.
- ATP [cytosol] + H2O [cytosol] + Deoxyribose [extracellular space] -> ADP [cytosol] + H+ [cytosol] + Phosphate [cytosol] + Deoxyribose [cytosol]. Deoxyribose transport via ABC system, encoded by NZ_CP070062_1_1542 and NZ_CP070062_1_1598.
- Ethanolamine [extracellular space] <-> Ethanolamine [cytosol]. Ethanolamine transport via diffusion  extracellular, no gene assigned.
- Phosphoenolpyruvate [cytosol] + D-Fructose [extracellular space] -> D-Fructose 6-phosphate [cytosol] + Pyruvate [cytosol]. Fructose transport via PEP:Pyr PTS (f6p generating), encoded by NZ_CP070062_1_3049 and NZ_CP070062_1_900.
- Fumarate [extracellular space] + 2 H+ [extracellular space] -> Fumarate [cytosol] + 2 H+ [cytosol]. Fumarate transport via proton symport (2 H), encoded by NZ_CP070062_1_1539.
- D-Glyceraldehyde [extracellular space] <-> D-Glyceraldehyde [cytosol]. Glyceraldehyde facilitated diffusion, encoded by NZ_CP070062_1_1563.
- Glycolate [extracellular space] + H+ [extracellular space] <-> Glycolate [cytosol] + H+ [cytosol]. Glycolate transport via proton symport, reversible, no gene assigned.
- Glycerol [cytosol] <-> Glycerol [extracellular space]. Glycerol transport via channel, encoded by NZ_CP070062_1_1563.
- Glycine [extracellular space] + H+ [extracellular space] <-> Glycine [cytosol] + H+ [cytosol]. Glycine reversible transport via proton symport, encoded by NZ_CP070062_1_1533 or NZ_CP070062_1_573.
- Guanine [extracellular space] + H+ [extracellular space] -> Guanine [cytosol] + H+ [cytosol]. Guanine reversible transport via proton symport, encoded by NZ_CP070062_1_3050.
- H2O [extracellular space] <-> H2O [cytosol]. H2O transport via diffusion, spontaneous (no gene).
- Hydrogen sulfide [extracellular space] <-> Hydrogen sulfide [cytosol]. H2St, spontaneous (no gene).
- H+ [extracellular space] + Hypoxanthine [extracellular space] -> H+ [cytosol] + Hypoxanthine [cytosol]. Hypoxanthine reversible transport via proton symport, encoded by NZ_CP070062_1_3050.
- H+ [extracellular space] + Potassium [extracellular space] -> H+ [cytosol] + Potassium [cytosol]. Potassium reversible transport  via proton symport, encoded by NZ_CP070062_1_1038 or NZ_CP070062_1_1039 or NZ_CP070062_1_2910.
- 2 H+ [extracellular space] + L-Malate [extracellular space] -> 2 H+ [cytosol] + L-Malate [cytosol]. Malate transport via proton symport (2 H), encoded by NZ_CP070062_1_1539.
- ATP [cytosol] + H2O [cytosol] + Maltotetraose [extracellular space] -> ADP [cytosol] + H+ [cytosol] + Maltotetraose [cytosol] + Phosphate [cytosol]. Maltotetraose transport via ABC system (EC 3.6.3), encoded by NZ_CP070062_1_1793.
- H+ [extracellular space] + Melibiose [extracellular space] -> H+ [cytosol] + Melibiose [cytosol]. Melibiose transport in via symport, encoded by NZ_CP070062_1_1906.
- Sodium [cytosol] + H+ [extracellular space] -> H+ [cytosol] + Sodium [extracellular space]. Sodium proton antiporter  HNA is 11, encoded by NZ_CP070062_1_1650.
- Nicotinamide [extracellular space] -> Nicotinamide [cytosol]. Nicotinamide acid uptake, no gene assigned.
- Ammonium [extracellular space] <-> Ammonium [cytosol]. Ammonia reversible transport, encoded by NZ_CP070062_1_2311 (can also be spontaneous).
- H+ [extracellular space] + NMN [extracellular space] -> H+ [cytosol] + NMN [cytosol]. Nmntp, no gene assigned.
- Nitric oxide [extracellular space] <-> Nitric oxide [cytosol]. NO transport (diffusion), no gene assigned.
- O2 [extracellular space] <-> O2 [cytosol]. O2 transport  diffusion, spontaneous (no gene).
- 2 Sodium [extracellular space] + Sulfate [extracellular space] -> 2 Sodium [cytosol] + Sulfate [cytosol]. SO4t4 2, encoded by NZ_CP070062_1_2423.
- Spermidine [cytosol] + H+ [extracellular space] -> H+ [cytosol] + Spermidine [extracellular space]. Spermidine transport out via proton antiport, no gene assigned.
- 2 H+ [extracellular space] + Succinate [extracellular space] -> 2 H+ [cytosol] + Succinate [cytosol]. Succinate transport via proton symport (2 H), encoded by NZ_CP070062_1_1539.
- H+ [extracellular space] + Succinate [extracellular space] <-> H+ [cytosol] + Succinate [cytosol]. Succinate transport via proton symport, encoded by NZ_CP070062_1_1539.
- Urea [extracellular space] <-> Urea [cytosol]. Urea transport via facilitate diffusion, encoded by NZ_CP070062_1_1563.
- H+ [extracellular space] + Uridine [extracellular space] -> H+ [cytosol] + Uridine [cytosol]. Uridine transport in via proton symport, no gene assigned.
- Sodium [extracellular space] + Uridine [extracellular space] -> Sodium [cytosol] + Uridine [cytosol]. Uridine transport in via sodium symport, no gene assigned.

Subsystem: Transport, extracellular